# Lysine biosynthesis - Chlamydia trachomatis F/SW5
KEGG pathway cfw00300
Organism: Chlamydia trachomatis F/SW5 (Prokaryotes > Bacteria > Chlamydiota > Chlamydia)
Genes are placed on KEGG's reference pathway by orthology. The organism may not use every step.
Class: Metabolism > Amino acid metabolism

[Lysine biosynthesis, DAP aminotransferase pathway, aspartate => lysine (module M00527, partly present)]
Step 1: L-Aspartate => 4-Phospho-L-aspartate. ATP + L-Aspartate <=> ADP + 4-Phospho-L-aspartate (R00480, EC 2.7.2.4). Catalysed by aspartate kinase: lysC (FSW5_3671).
Step 2: 4-Phospho-L-aspartate => L-Aspartate 4-semialdehyde. L-Aspartate 4-semialdehyde + Orthophosphate + NADP+ <=> 4-Phospho-L-aspartate + NADPH + H+ (R02291, EC 1.2.1.11). Catalysed by aspartate-semialdehyde dehydrogenase: asd (FSW5_3681).
Step 3: L-Aspartate 4-semialdehyde => (2S,4S)-4-Hydroxy-2,3,4,5-tetrahydrodipicolinate. L-Aspartate 4-semialdehyde + Pyruvate <=> (2S,4S)-4-Hydroxy-2,3,4,5-tetrahydrodipicolinate + H2O (R10147, EC 4.3.3.7). Catalysed by 4-hydroxy-tetrahydrodipicolinate synthase: dapA (FSW5_3661).
Step 4: (2S,4S)-4-Hydroxy-2,3,4,5-tetrahydrodipicolinate => 2,3,4,5-Tetrahydrodipicolinate. 2,3,4,5-Tetrahydrodipicolinate + NAD+ + H2O <=> (2S,4S)-4-Hydroxy-2,3,4,5-tetrahydrodipicolinate + NADH + H+ (R04198, EC 1.17.1.8). Catalysed by 4-hydroxy-tetrahydrodipicolinate reductase: dapB (FSW5_3691). Alternatively: 2,3,4,5-Tetrahydrodipicolinate + NADP+ + H2O <=> (2S,4S)-4-Hydroxy-2,3,4,5-tetrahydrodipicolinate + NADPH + H+ (R04199, EC 1.17.1.8). Catalysed by 4-hydroxy-tetrahydrodipicolinate reductase: dapB.
Step 5: 2,3,4,5-Tetrahydrodipicolinate <=> LL-2,6-Diaminoheptanedioate. LL-2,6-Diaminoheptanedioate + 2-Oxoglutarate <=> 2,3,4,5-Tetrahydrodipicolinate + L-Glutamate + H2O (R07613, EC 2.6.1.83). Catalysed by LL-diaminopimelate aminotransferase: dapL (FSW5_3961).
Step 6: LL-2,6-Diaminoheptanedioate <=> meso-2,6-Diaminoheptanedioate (R02735, EC 5.1.1.7). Catalysed by diaminopimelate epimerase: dapF (FSW5_4381).
Step 7: meso-2,6-Diaminoheptanedioate => L-Lysine. Reaction R00451. No gene is listed for this step.

[Further reactions]
  meso-2,6-Diaminoheptanedioate => UDP-N-acetylmuramoyl-L-alanyl-gamma-D-glutamyl-meso-2,6-diaminopimelate. ATP + UDP-N-acetylmuramoyl-L-alanyl-D-glutamate + meso-2,6-Diaminoheptanedioate <=> ADP + Orthophosphate + UDP-N-acetylmuramoyl-L-alanyl-gamma-D-glutamyl-meso-2,6-diaminopimelate (R02788, EC 6.3.2.13). Catalysed by UDP-N-acetylmuramoyl-L-alanyl-D-glutamate--2,6-diaminopimelate ligase: murE (FSW5_2711).
  UDP-N-acetylmuramoyl-L-alanyl-gamma-D-glutamyl-meso-2,6-diaminopimelate => UDP-N-acetylmuramoyl-L-alanyl-D-glutamyl-6-carboxy-L-lysyl-D-alanyl-D-alanine. ATP + UDP-N-acetylmuramoyl-L-alanyl-gamma-D-glutamyl-meso-2,6-diaminopimelate + D-Alanyl-D-alanine <=> ADP + Orthophosphate + UDP-N-acetylmuramoyl-L-alanyl-D-glutamyl-6-carboxy-L-lysyl-D-alanyl-D-alanine (R04617, EC 6.3.2.10). Catalysed by UDP-N-acetylmuramoyl-tripeptide--D-alanyl-D-alanine ligase: murF (FSW5_7681).
